ER (cumbof/muODE): thiazole component of thiamine diphosphate biosynthesis I
Organism: an organism or community that the file does not name
6 reactions and 7 genes.

- H+ + Pyruvate + Glyceraldehyde3-phosphate → CO2 + 1-deoxy-D-xylulose5-phosphate in the cytosol. 1-Deoxy-D-xylulose-5-phosphate pyruvate-lyase (carboxylating) (EC 2.2.1.7), encoded by CP001107_1_1510 or CP001107_1_1959.
- 1-deoxy-D-xylulose5-phosphate + C-terminal Gly-NH-CH(2)-C(O)SH residue + Iminoglycine → 2 H2O + C-terminal Gly-Gly residue + (2R,5Z)-4-methyl-5-[2-(phosphonatooxy)ethylidene]-2,5-dihydro-1,3-thiazole-2-carboxylate in the cytosol. thiazole synthase (EC 2.8.1.10), encoded by CP001107_1_197.
- ATP + C-terminal Gly-Gly residue → PPi + Adenylated-ThiS-Proteins in the cytosol. ATP:[ThiS] adenylyltransferase (EC 2.7.7.73), encoded by CP001107_1_771.
- 2 Reducedferredoxin + a ThiI persulfide + Adenylated-ThiS-Proteins → AMP + 2 Oxidizedferredoxin + a [ThiI sulfur-carrier protein]-L-cysteine + C-terminal Gly-NH-CH(2)-C(O)SH residue in the cytosol. RXN-9788 (EC 2.8.1.7), encoded by CP001107_1_1678 or CP001107_1_271.
- L-Cysteine + a [ThiI sulfur-carrier protein]-L-cysteine → L-Alanine + a ThiI persulfide in the cytosol. RXN-9787 (EC 2.8.1.7), encoded by CP001107_1_1678 or CP001107_1_271.
- NADPH + S-Adenosyl-L-methionine + L-Tyrosine → H+ + NADP + L-Methionine + 5'-Deoxyadenosine + Iminoglycine + p-Cresol in the cytosol. 2-iminoacetate synthase (EC 4.1.99.19), encoded by CP001107_1_196.